SRR9274774.asm1 (Gibbons-Lab/2021_microbiome_course_data), a genome-scale metabolic model of an organism or community that the file does not name: subsystems with one or two reactions
The model file names no subsystems; reactions are grouped by the subsystem or pathway that their identifiers have in BiGG, VMH, KEGG or MetaCyc, so a group may be only a fragment of its pathway.

Glycolysis
- 2-Dehydro-D-gluconate + ATP + 2 H+ → 6-Phospho-2-dehydro-D-gluconate + ADP in the cytosol. Dehydrogluconokinase (EC 2.7.1.13), no gene assigned.
- 6-Phospho-2-dehydro-D-gluconate + NADPH ⇌ 6-Phospho-D-gluconate + 2 H+ + NADP+ in the cytosol. Phosphogluconate 2 dehydrogenase (EC 1.1.1.43), encoded by k141_57_16.

Pantothenate and CoA biosynthesis
- 2-Dehydropantoate ⇌ 3-Methyl-2-oxobutanoate + Formaldehyde in the cytosol. 2-dehydropantoate formaldehyde-lyase (3-methyl-2-oxobutanoate-forming) (EC 2.1.2.11, 4.1.2.12), no gene assigned.

Ubiquinone and other terpenoid-quinone biosynthesis
- 2-Oxoglutarate + H+ + Isochorismate ⇌ 2-Succinyl-6-hydroxy-2,4-cyclohexadiene-1-carboxylate + CO2 + Pyruvate in the cytosol. 2 succinyl 6 hydroxy 2 4 cyclohexadiene 1 carboxylate synthase (EC 2.2.1.9, 2.5.1.64, 4.1.1.71, 4.1.3.-, 4.2.99.20), no gene assigned.

Aminosugars metabolism
- N-Acetyl-D-glucosamine 6-phosphate ⇌ N-Acetyl-D-glucosamine 1-phosphate in the cytosol. Phosphoacetylglucosamine mutase (EC 5.4.2.3), encoded by k141_52_5.

Riboflavin metabolism
- FMN C17H19N4O9P + H2O → Phosphate + Riboflavin C17H20N4O6 in the cytosol. Acid phosphatase (FMN) (EC 3.1.3.102, 3.1.3.2), encoded by k141_24_198 or k141_35_139.

Propanoate metabolism
- ATP + CoA + Propionate (n-C3:0) → AMP + Propanoyl-CoA + Diphosphate in the cytosol. Acetyl-CoA synthase (propionate) (EC 6.2.1.17), no gene assigned.
- ATP + Bicarbonate + Propanoyl-CoA → ADP + H+ + (S)-Methylmalonyl-CoA + Phosphate in the cytosol. Propionyl-CoA carboxylase (EC 6.4.1.3), encoded by k141_35_3 or (k141_35_2 and k141_35_3).

Selenoamino acid metabolism
- O-Acetyl-L-serine + Selenide → Acetate + Selenocysteine in the cytosol. O3-Acetyl-L-serine acetate-lyase (adding hydrogen sulfide), cytosol (EC 2.5.1.47), encoded by k141_35_231.
- NADPH + Selenocysteine → L-Alanine + NADP+ + Selenide in the cytosol. Selenocysteine lyase (nadph), encoded by k141_41_114.

Nucleotides
- DAMP + DATP ⇌ 2 DADP in the cytosol. Adenylate kinase (d form), encoded by k141_35_90.
- ADPglucose + H2O → AMP + D-Glucose 1-phosphate + 2 H+ in the cytosol. ADPglucose diphosphatase (EC 3.6.1.13, 3.6.1.21, 3.6.1.9), encoded by k141_41_28.

Amino acid metabolism: Cysteine and Methionine metabolism
- O Acetyl L homoserine + Hydrogen sulfide → Acetate + L-Homocysteine + H+ in the cytosol. O-aceytlhomoserine thiol lyase, encoded by k141_35_350.

IMP Biosynthesis
- 5-amino-1-(5-phospho-D-ribosyl)imidazole + CO2 ⇌ 5-amino-1-(5-phospho-D-ribosyl)imidazole-4-carboxylate + H+ in the cytosol. Phosphoribosylaminoimidazole carboxylase (EC 4.1.1.21), encoded by k141_35_259 or k141_35_260 or (k141_35_259 and k141_35_260).

Stickland Reaction
- (S)-3-Methyl-2-oxopentanoate + L-Glutamate ⇌ 2-Oxoglutarate + L-Isoleucine in the cytosol. Branched-chain-amino-acid transaminase, encoded by k141_41_148 or k141_45_44.
- 2-Oxoglutarate + D-Alanine ⇌ D-Glutamate + Pyruvate in the cytosol. D-alanine transaminase (EC 2.6.1.21), encoded by k141_39_138.

Glycerolipid metabolism
- D-Glyceraldehyde + H+ + NADPH ⇌ Glycerol + NADP+ in the cytosol. Alcohol dehydrogenase  glycerol  NADP (EC 1.1.1.2, 1.1.1.21, 1.1.1.372, 1.1.1.72), encoded by k141_24_24 or k141_35_142 or k141_35_67 or k141_39_8 or k141_48_12.

Phenylalanine, tyrosine and tryptophan biosynthesis
- Chorismate + Ammonium → Anthranilate + H2O + H+ + Pyruvate in the cytosol. Anthranilate synthase 2 (EC 4.1.3.27), encoded by k141_41_193 or k141_45_81 or (k141_41_193 and k141_45_81).

Cofactor and Prosthetic Group Biosynthesis, Pantothenate and CoA Biosynthesis
- ATP + H+ + Pantetheine 4'-phosphate → Dephospho-CoA + Diphosphate in the cytosol. ATP:pantetheine-4'-phosphate adenylyltransferase (EC 2.7.7.3), encoded by k141_55_12.

Alanine, aspartate and glutamate metabolism
- L-Aspartate + H+ → L-Alanine + CO2 in the cytosol. Aspartate 4-decarboxylase (EC 4.1.1.12), encoded by k141_53_33.

Transport of unknown mechanism
- Biotin [cytosol] ⇌ Biotin [extracellular space]. Release of biotin across the basolatral membrane, encoded by k141_35_1.
- Isobutanol [cytosol] → Isobutanol [extracellular space]. IBTOLt, no gene assigned.

Cellulose Metabolism
- Cellobiose + Phosphate ⇌ D-Glucose 1-phosphate + D-Glucose in the cytosol. Cellobiose phosphorylase (EC 2.4.1.20), encoded by k141_35_182.

Other Amino Acid Metabolism
- Choline + NAD+ → Betaine aldehyde + H+ + NADH in the cytosol. Choline dehydrogenase (EC 1.1.1.1), encoded by k141_35_142 or k141_35_67.

Heavy Metal Tolerance
- Copper [cytosol] + H+ [periplasm] + Potassium [periplasm] → Copper [periplasm] + H+ [cytosol] + Potassium [cytosol]. Copper  Cu2  transport out via proton antiport  periplasm, encoded by k141_24_74.

One carbon pool by folate
- 7,8-Dihydrofolate + H+ + NADH → NAD+ + 5,6,7,8-Tetrahydrofolate in the cytosol. Dihydrofolate reductase (NAD+) (EC 1.5.1.3), encoded by k141_35_137.
- S Aminomethyldihydrolipoylprotein CH6NS2X + 5,6,7,8-Tetrahydrofolate → Dihydrolipolprotein H2S2X + 5,10-Methylenetetrahydrofolate + Ammonium in the cytosol. Glycine cleavage complex (EC 2.1.2.10), encoded by k141_28_19.

Pyrimidine Biosynthesis
- NADH + Orotate + H+ → (S)-Dihydroorotate + NAD+ in the cytosol. Dihydoorotic acid dehydrogenase (EC 1.3.1.14), no gene assigned.

Pyrimidine metabolism (De novo)
- N-Carbamoyl-L-aspartate + H+ ⇌ (S)-Dihydroorotate + H2O in the cytosol. DHR_1, no gene assigned.

Alternate Carbon, Ascorbate and Aldarate Metabolism
- 2,5-diketo-D-gluconate + H+ + NADPH → 2-Dehydro-D-gluconate + NADP+ in the cytosol. 2 5 diketo D gluconate reductase, encoded by k141_24_24.

Alternate Carbon and Nitrogen source, D Amino acids Metabolism
- L-Methionine ⇌ D-Methionine in the cytosol. Methionine racemase, no gene assigned.

NAD Metabolism
- Deamino-NAD+ + H2O → AMP + 2 H+ + Nicotinate D-ribonucleotide in the cytosol. Deamino-NAD+ nucleotidohydrolase (EC 3.6.1.22, 3.6.1.9), encoded by k141_28_17.
- ATP + Deamino-NAD+ + L-Glutamine + H2O → AMP + L-Glutamate + H+ + NAD+ + Diphosphate in the cytosol. Nicotinate-mononucleotide adenylyltransferase (EC 6.3.5.1), encoded by k141_24_200.

Pyrimidine catabolism
- 5,6-dihydrouracil + NADP+ ⇌ H+ + NADPH + Uracil in the cytosol. Dihydrouracil dehydrogenase (NADP) (EC 1.3.1.2), encoded by k141_41_169 or (k141_41_169 and k141_45_62).

Transport, solvent extrusion
- Formaldehyde [cytosol] + H+ [periplasm] → Formaldehyde [periplasm] + H+ [cytosol]. Formaldehyde extrusion  pp, encoded by k141_24_59.

Methane metabolism
- Formate + NAD+ → CO2 + NADH in the cytosol. Formate dehydrogenase (EC 1.2.1.2), encoded by k141_35_55.

Cholesterol metabolism
- Farnesyl diphosphate + Isopentenyl diphosphate → Geranylgeranyl diphosphate + Diphosphate in the cytosol. Farnesyltranstransferase (EC 2.5.1.29), encoded by k141_24_175 or k141_36_20.

PEP-dependent transporter
- L-fuculose [extracellular space] + Phosphoenolpyruvate [cytosol] → L-Fuculose 1-phosphate [cytosol] + Pyruvate [cytosol]. FUCpts, no gene assigned.
- Alpha D-glucose [extracellular space] + Phosphoenolpyruvate [cytosol] → Alpha-D-glucose 6 phosphate [cytosol] + Pyruvate [cytosol]. GLCADpts, encoded by k141_35_114.

Galactose metabolism
- Alpha-D-Galactose 1-phosphate + H+ + UTP ⇌ Diphosphate + UDPgalactose in the cytosol. Galactose 1 phosphate uridylyltransferase (EC 2.7.7.10, 2.7.7.64), encoded by k141_52_36.
- H2O + Raffinose → D-Galactose + Sucrose in the cytosol. Raffinose galactohydrolase (EC 3.2.1.22), encoded by k141_49_41.

Energy Production and Conversion
- Glyceraldehyde 3-phosphate + NAD+ + Phosphate → 3-Phospho-D-glyceroyl phosphate + NADH + H+ in the cytosol. Glyceraldehyde-3-phosphate dehydrogenase, encoded by k141_24_110.
- ATP + D-Ribulose → ADP + D-Ribulose 5-phosphate + H+ in the cytosol. D-ribulokinase (reversible), no gene assigned.

Lysine degradation
- Glutaryl-CoA mitochondria ⇌ Crotonoyl-CoA + CO2 + H+ in the cytosol. GCDH, no gene assigned.

Glucan Metabolism
- Beta-1,3/1,4-glucan (Barley, n=4, Glc beta1->3,4 Glc) + 3 H2O → 4 D-Glucose in the cytosol. Glucan hydrolysis by beta-1,4- and beta-1,3 glucosidase, encoded by k141_53_10 or k141_53_4.
- Beta-1,3/1,4-glucan (Barley, n=6, Glc beta1->3,4 Glc) + 5 H2O → 6 D-Glucose in the cytosol. Glucan hydrolysis by beta-1,4- and beta-1,3 glucosidase, encoded by k141_53_10 or k141_53_4.

Putative Transporters
- 4-Aminobutanoate [cytosol] + L-Glutamate [extracellular space] ⇌ 4-Aminobutanoate [extracellular space] + L-Glutamate [cytosol]. 4-aminobutyrate/glutamate antiport, encoded by k141_52_3.

Glyoxylate Metabolism
- ATP + (R)-Glycerate → 3-Phospho-D-glycerate + ADP + H+ in the cytosol. Glycerate kinase (EC 2.7.1.31), encoded by k141_53_6.

Sulfite metabolism
- Mercaptopyruvate + Sulfite → Pyruvate + Thiosulfate in the cytosol. 3-Mercaptopyruvate:Cyanide Sulfurtransferase, no gene assigned.

Citrate cycle (TCA cycle)
- Isocitrate + NAD+ ⇌ 2-Oxoglutarate + CO2 + NADH in the cytosol. Isocitrate dehydrogenase (NAD) (EC 1.1.1.286, 1.1.1.41), encoded by k141_20_6.

Lipids
- Acetyl-CoA + 17 H+ + 6 Malonyl CoA + 12 NADPH → 6 CO2 + 7 CoA + 5 H2O + 12 NADP+ + Tetradecanoate (n-C14:0) in the cytosol. B-ketoacyl synthetase (n-C14:0) (EC 2.3.1.41), encoded by k141_57_46.

Fatty acid elongation
- Acetyl-CoA + 20 H+ + 7 Malonyl CoA + 14 NADPH → 7 CO2 + 8 CoA + 6 H2O + Hexadecanoate (n-C16:0) + 14 NADP+ in the cytosol. B-ketoacyl synthetase (palmitate, n-C16:0) (EC 2.3.1.41, 2.3.1.85), encoded by k141_57_46.

L-alpha-aminoadipic acid (L-AAA) biosynthesis
- 2-Oxoglutarate + L-Lysine ⇌ L 2 Aminoadipate 6 semialdehyde + L-Glutamate in the cytosol. R00457, no gene assigned.

Laminarine Metabolism
- H2O + Laminaribiose → 2 D-Glucose in the cytosol. Laminaribiase, encoded by k141_53_10 or k141_53_4.

Alternate Carbon
- D-Mannose ⇌ D-Glucose in the cytosol. Manose epimerase, no gene assigned.

Terpenoid backbone biosynthesis
- 2-C-methyl-D-erythritol 2,4-cyclodiphosphate + Reduced ferredoxin + H+ ⇌ Oxidized ferredoxin + 1-hydroxy-2-methyl-2-(E)-butenyl 4-diphosphate + H2O in the cytosol. MECDPDH4E, encoded by k141_36_17.
- 2-C-methyl-D-erythritol 2,4-cyclodiphosphate + NADPH → 1-hydroxy-2-methyl-2-(E)-butenyl 4-diphosphate + H2O + NADP+ in the cytosol. 2C-methyl-D-erythritol 2,4 cyclodiphosphate dehydratase, encoded by k141_36_17.

Sulfur metabolism
- Methanethiol + 3 H2O + 3 NADP+ ⇌ 4 H+ + Methanesulfonate + 3 NADPH in the cytosol. Metanesulfonate reductase  NADPH2 (EC 1.8.2.2), no gene assigned.
- 2 H+ + Adenosine 3',5'-bisphosphate + Sulfate ⇌ H2O + 3'-Phosphoadenylyl sulfate in the cytosol. PAPSSH (EC 3.6.2.2), no gene assigned.

Cofactor biosynthesis: Folate biosynthesis
- 2 H+ + 5,10-Methylenetetrahydrofolate + NADPH → 5-Methyltetrahydrofolate + NADP+ in the cytosol. 5, 10 methylenetetrahydrofolate reductase NADPH (EC 1.5.1.20), encoded by k141_41_162.

Nicotinate and nicotinamide metabolism
- H+ + Nicotinate + 5-Phospho-alpha-D-ribose 1-diphosphate ⇌ Nicotinate D-ribonucleotide + Diphosphate in the cytosol. NAPRTase (rev) (EC 2.4.2.11), encoded by k141_55_14.
- L-Aspartate + NAD+ → 2 H+ + Iminoaspartate + NADH in the cytosol. L-aspartate oxidase (EC 1.4.1.21), no gene assigned.

beta-Alanine metabolism
- L-Carnosine + H2O → Beta-Alanine + L-Histidine in the cytosol. Nalpha-(beta-alanyl)-L-histidine hydrolase IR, encoded by k141_57_37.

Other
- H+ + Ammonia ⇌ Ammonium in the cytosol. Ammomnium proton dissociation, spontaneous (no gene).

NO3 transport
- Nitrate [extracellular space] ⇌ Nitrate [cytosol]. Nitrate transport, extracellular, no gene assigned.

Biomass and maintenance functions
- ATP + H2O → ADP + H+ + Phosphate in the cytosol. Nucleoside-triphosphatase (ATP) (EC 3.6.1.15, 3.6.1.3, 3.6.1.5, 3.6.1.8, 3.6.3.1, 3.6.3.10, 3.6.3.11, 3.6.3.12, 3.6.3.14, 3.6.3.15, 3.6.3.16, 3.6.3.17, 3.6.3.18, 3.6.3.19, 3.6.3.2, 3.6.3.20, 3.6.3.21, 3.6.3.22, 3.6.3.23, 3.6.3.24, 3.6.3.25, 3.6.3.26, 3.6.3.27, 3.6.3.28, 3.6.3.29, 3.6.3.3, 3.6.3.30, 3.6.3.31, 3.6.3.32, 3.6.3.33, 3.6.3.34, 3.6.3.35, 3.6.3.36, 3.6.3.37, 3.6.3.38, 3.6.3.39, 3.6.3.4, 3.6.3.40, 3.6.3.41, 3.6.3.42, 3.6.3.43, 3.6.3.44, 3.6.3.46, 3.6.3.47, 3.6.3.48, 3.6.3.49, 3.6.3.5, 3.6.3.50, 3.6.3.51, 3.6.3.52, 3.6.3.53, 3.6.3.54, 3.6.3.6, 3.6.3.7, 3.6.3.8, 3.6.3.9, 3.6.4.1, 3.6.4.10, 3.6.4.11, 3.6.4.12, 3.6.4.13, 3.6.4.2, 3.6.4.3, 3.6.4.4, 3.6.4.5, 3.6.4.6, 3.6.4.7, 3.6.4.8, 3.6.4.9), encoded by k141_50_29.
- ATP + H2O → ADP + H+ + Phosphate in the cytosol. ATP maintenance requirement (EC 3.6.1.15, 3.6.1.3, 3.6.1.5), no gene assigned.

ORN transport
- ATP [cytosol] + H2O [cytosol] + Ornithine [extracellular space] → ADP [cytosol] + H+ [cytosol] + Ornithine [cytosol] + Phosphate [cytosol]. Ornithine transport via ABC system (EC 3.6.3.21), encoded by k141_35_249.

Vitamin B6 metabolism
- 2-Oxoglutarate + Pyridoxamine 5'-phosphate → D-Glutamate + Pyridoxal 5'-phosphate in the cytosol. P52O, no gene assigned.

TCA cycle
- ATP + Bicarbonate + Pyruvate → ADP + H+ + Oxaloacetate + Phosphate in the cytosol. Pyruvate carboxylase (EC 6.4.1.1), encoded by k141_35_2.
- Dihydrolipoamide + NAD+ → H+ + Lipoamide + NADH in the cytosol. Pyruvate dehydrogenase (dihydrolipoamide dehydrogenase) reversible (EC 1.8.1.4), encoded by k141_57_39.

Aromatic Compounds Degradation, Phenylacetyl CoA Catabolom
- H2O + Phenethylamine + Pyrroloquinoline-quinone → Ammonium + Phenylacetaldehyde + Reduced pyrroloquinoline-quinone in the periplasm. Phenethylamine pqq  oxidoreductase  deaminating, no gene assigned.

Pyruvate metabolism/TCA Reactions
- Bicarbonate + Phosphoenolpyruvate → Oxaloacetate + Phosphate in the cytosol. Phosphoenolpyruvate carboxylase, encoded by k141_45_94.

Calvin cycle/Pentose phosphate pathway
- D-Fructose 6-phosphate + Phosphate → Acetyl phosphate + D-Erythrose 4-phosphate + H2O in the cytosol. Phosphoketolase (fructose-6-phosphate utilizing), encoded by k141_41_87.

Inorganic polyphosphates metabolism
- 47 GDP + Polyphosphate 50 → 47 GTP + Inorganic triphosphate in the cytosol. Polyphosphate utilization  GDP dependent, encoded by k141_11_22.
- 47 ATP + Inorganic triphosphate ⇌ 47 ADP + Polyphosphate 50 in the cytosol. Polyphosphate kinase  PolyP synthesis, encoded by k141_11_22.

CoA Biosynthesis
- D-4'-Phosphopantothenate + ATP + L-Cysteine → N-((R)-4-Phosphopantothenoyl)-L-cysteine + AMP + H+ + Diphosphate in the cytosol. 4'-Phosphopantothenate:L-cysteine ligase (EC 6.3.2.5), encoded by k141_35_224.

Amino acid metabolism: Proline and Arginine metabolism
- 2-Oxoglutarate + O2 + L-Proline → Trans 4 Hydroxy L proline + CO2 + Succinate in the cytosol. Prolyl 4-hydroxylase (EC 1.14.11.2), no gene assigned.

Translation
- Alpha-D-Ribose 5-phosphate + Uracil → H2O + Pseudouridine 5 phosphate in the cytosol. Pseudouridylate synthase, encoded by k141_24_48 or k141_35_220.

Raffinose Metabolism
- H2O + Raffinose → D-Fructose + Melibiose in the cytosol. Raffinose hydrolyzing enzyme (EC 3.2.1.26), encoded by k141_24_16.

Alternate Carbon source
- H2O + Raffinose → D-Fructose + Melibiose in the periplasm. Raffinose hydrolase (EC 3.2.1.26), encoded by k141_24_16.

Oxidoreduction of electron transfer metabolites
- H+ + NADPH + Succinyl-CoA ⇌ CoA + NADP+ + Succinic semialdehyde in the cytosol. Succinyl-coA reductase (NADPH) (EC 1.2.1.76), encoded by k141_35_67.

Tryptophan metabolism
- 2-Oxoglutarate + L-Tryptophan ⇌ L-Glutamate + Indolepyruvate in the cytosol. Tryptophan transaminase (EC 2.6.1.27), encoded by k141_11_88 or k141_31_17 or k141_53_33 or k141_55_31.

Aminosugar metabolism
- H2O + UDP-N-acetyl-D-glucosamine ⇌ N-Acetyl-D-mannosamine + H+ + UDP in the cytosol. UDP-N-acetyl-D-glucosamine 2-epimerase (Hydrolysis) (EC 3.2.1.183, 5.1.3.14, 5.1.3.7), encoded by k141_35_179.
- UDP-N-acetyl-D-glucosamine ⇌ UDP-N-acetyl-D-galactosamine in the cytosol. UDP-N-acetylglucosamine 4-epimerase (EC 5.1.3.2, 5.1.3.7), encoded by k141_35_140.

Peptidoglycan Metabolism
- Undecaprenyl-diphospho-N-acetylmuramoyl-L-alanyl-gamma-D-glutamyl-L-lysyl-D-alanyl-D-alanine + UDP-N-acetyl-D-glucosamine → H+ + Undecaprenyl-diphospho-N-acetylmuramoyl-(N-acetylglucosamine)-L-alanyl-gamma-D-glutamyl-L-lysyl-D-alanyl-D-alanine + UDP in the cytosol. UDP-N-acetylglucosamine-N-acetylmuramyl-(pentapeptide)pyrophosphoryl-undecaprenol N-acetylglucosamine transferase (EC 2.4.1.227), encoded by k141_24_89.

Channel-type facilitator
- Zinc [extracellular space] → Zinc [cytosol]. Cation Diffusion Facilitator (Cdf) Tcdb:2.A.4.2.3, encoded by k141_48_19.